One subsystem of Path2Models BMID000000141204, a genome-scale metabolic model of Staphylococcus epidermidis (strain ATCC 35984 / RP62A): 1 reaction.
The model assigns no subsystems; reactions are grouped by the KEGG pathway of their KEGG reaction, so a group may be only a fragment of its pathway. Arrows are two-way because the pipeline did not curate directions.

reaction | equation | compartment | EC | gene rule | PMID
2-trans,6-trans-farnesol:NADP+ 1-oxidoreductase | H(+) + (2E,6E)-farnesal + NADPH <-> (2E,6E)-farnesol + NADP(+) | intracellular | 1.1.1.216 | - | -

Subsystem: Insect hormone biosynthesis